One subsystem of The Consensus Genome-Scale Metabolic Model of Yeast (vttresearch/Comp2GPR), a genome-scale metabolic model of Saccharomyces cerevisiae S288C: 6 reactions and 34 genes.

1. H+ transport, mitochondrion-mitochondrial membrane
   H+ [mitochondrion] <=> H+ [mitochondrial membrane]
   Genes: (COX9 and COX3 and COX12 and COX13 and COX2 and COX1 and COX4) or (COX1 and ATP2) or (QCR10 and COX3 and COX2) or (COX9 and COX3 and COX12 and COX6 and COX1) or (COX9 and COX3 and COX12 and COX2 and COX8) or (COX9 and COX3 and COX12 and COX7 and COX2) or (COX5A and COX9 and COX3 and COX12 and COX2) or (COX6 and COX2 and COX9 and COX12) or ENA2 or FUN30 or YRF1-3 or YLR419W or STE6 or HMI1 or SPF1 or PMA1 or PMA2 or PRP43 or CDC48 or YRF1-7 or RRM3 or PIF1 or COQ6 or SUV3 or YML133C or DBP2 or MRH4 or MSS116 or ECM16

2. glycerol 3-phosphate transport, mitochondrion-mitochondrial membrane
   glycerol 3-phosphate [mitochondrion] <=> glycerol 3-phosphate [mitochondrial membrane]
   Genes: (COX9 and COX3 and COX12 and COX13 and COX2 and COX1 and COX4) or (COX1 and ATP2) or (QCR10 and COX3 and COX2) or (COX9 and COX3 and COX12 and COX6 and COX1) or (COX9 and COX3 and COX12 and COX2 and COX8) or (COX9 and COX3 and COX12 and COX7 and COX2) or (COX5A and COX9 and COX3 and COX12 and COX2) or (COX6 and COX2 and COX9 and COX12) or ENA2 or FUN30 or YRF1-3 or YLR419W or STE6 or HMI1 or SPF1 or PMA1 or PMA2 or PRP43 or CDC48 or YRF1-7 or RRM3 or PIF1 or COQ6 or SUV3 or YML133C or DBP2 or MRH4 or MSS116 or ECM16

3. CMP transport, mitochondrion-mitochondrial membrane
   CMP [mitochondrion] <=> CMP [mitochondrial membrane]
   Genes: (COX9 and COX3 and COX12 and COX13 and COX2 and COX1 and COX4) or (COX1 and ATP2) or (QCR10 and COX3 and COX2) or (COX9 and COX3 and COX12 and COX6 and COX1) or (COX9 and COX3 and COX12 and COX2 and COX8) or (COX9 and COX3 and COX12 and COX7 and COX2) or (COX5A and COX9 and COX3 and COX12 and COX2) or (COX6 and COX2 and COX9 and COX12) or ENA2 or FUN30 or YRF1-3 or YLR419W or STE6 or HMI1 or SPF1 or PMA1 or PMA2 or PRP43 or CDC48 or YRF1-7 or RRM3 or PIF1 or COQ6 or SUV3 or YML133C or DBP2 or MRH4 or MSS116 or ECM16

4. CTP transport, mitochondrion-mitochondrial membrane
   CTP [mitochondrion] <=> CTP [mitochondrial membrane]
   Genes: (COX9 and COX3 and COX12 and COX13 and COX2 and COX1 and COX4) or (COX1 and ATP2) or (QCR10 and COX3 and COX2) or (COX9 and COX3 and COX12 and COX6 and COX1) or (COX9 and COX3 and COX12 and COX2 and COX8) or (COX9 and COX3 and COX12 and COX7 and COX2) or (COX5A and COX9 and COX3 and COX12 and COX2) or (COX6 and COX2 and COX9 and COX12) or ENA2 or FUN30 or YRF1-3 or YLR419W or STE6 or HMI1 or SPF1 or PMA1 or PMA2 or PRP43 or CDC48 or YRF1-7 or RRM3 or PIF1 or COQ6 or SUV3 or YML133C or DBP2 or MRH4 or MSS116 or ECM16

5. phosphate transport, mitochondrion-mitochondrial membrane
   phosphate [mitochondrion] <=> phosphate [mitochondrial membrane]
   Genes: (COX9 and COX3 and COX12 and COX13 and COX2 and COX1 and COX4) or (COX1 and ATP2) or (QCR10 and COX3 and COX2) or (COX9 and COX3 and COX12 and COX6 and COX1) or (COX9 and COX3 and COX12 and COX2 and COX8) or (COX9 and COX3 and COX12 and COX7 and COX2) or (COX5A and COX9 and COX3 and COX12 and COX2) or (COX6 and COX2 and COX9 and COX12) or ENA2 or FUN30 or YRF1-3 or YLR419W or STE6 or HMI1 or SPF1 or PMA1 or PMA2 or PRP43 or CDC48 or YRF1-7 or RRM3 or PIF1 or COQ6 or SUV3 or YML133C or DBP2 or MRH4 or MSS116 or ECM16

6. diphosphate transport, mitochondrion-mitochondrial membrane
   diphosphate [mitochondrion] <=> diphosphate [mitochondrial membrane]
   Genes: (COX9 and COX3 and COX12 and COX13 and COX2 and COX1 and COX4) or (COX1 and ATP2) or (QCR10 and COX3 and COX2) or (COX9 and COX3 and COX12 and COX6 and COX1) or (COX9 and COX3 and COX12 and COX2 and COX8) or (COX9 and COX3 and COX12 and COX7 and COX2) or (COX5A and COX9 and COX3 and COX12 and COX2) or (COX6 and COX2 and COX9 and COX12) or ENA2 or FUN30 or YRF1-3 or YLR419W or STE6 or HMI1 or SPF1 or PMA1 or PMA2 or PRP43 or CDC48 or YRF1-7 or RRM3 or PIF1 or COQ6 or SUV3 or YML133C or DBP2 or MRH4 or MSS116 or ECM16

Subsystem: Transport [m, mm]